AGORA2 Escherichia coli KTE89: Thiamine metabolism
Organism: Escherichia coli KTE89
15 reactions and 24 genes.

1. 4-amino-5-hydroxymethyl-2-methylpyrimidine synthetase
   5-amino-1-(5-phospho-D-ribosyl)imidazole + H2O => 4-Amino-5-hydroxymethyl-2-methylpyrimidine + glycolaldehyde + 0.5 O2 + phosphate  (cytosol)
   Genes: A1W9_RS03310

2. hydroxymethylpyrimidine kinase (ATP), EC 2.7.1.49
   4-Amino-5-hydroxymethyl-2-methylpyrimidine + ATP => 4-Amino-2-methyl-5-phosphomethylpyrimidine + ADP + H+  (cytosol)
   Genes: A1W9_RS13215

3. phosphomethylpyrimidine kinase, EC 2.7.4.7
   4-Amino-2-methyl-5-phosphomethylpyrimidine + ATP => 2-Methyl-4-amino-5-hydroxymethylpyrimidine diphosphate + ADP  (cytosol)
   Genes: 1182693.3.2124_18.peg

4. thiamine-phosphate diphosphorylase, EC 2.5.1.3
   2-Methyl-4-amino-5-hydroxymethylpyrimidine diphosphate + 4-Methyl-5-(2-phosphoethyl)-thiazole + H+ => Diphosphate + Thiamin monophosphate  (cytosol)
   Genes: A1W9_RS03315

5. Thiamin Phosphatase, EC 3.1.3.1, 3.1.3.100, 3.1.3.2
   H2O + Thiamin monophosphate => phosphate + Thiamin  (cytosol)
   Genes: WP_001350296.1

6. thiamine kinase, EC 2.7.1.89
   ATP + Thiamin => ADP + H+ + Thiamin monophosphate  (cytosol)
   Genes: WP_001116598.1 or A1W9_RS18145

7. thiamine-phosphate kinase, EC 2.7.4.16
   ATP + Thiamin monophosphate => ADP + Thiamine diphosphate  (cytosol)
   Genes: A1W9_RS21985 or WP_000742109.1

8. Thiamine-phosphate diphosphorylase
   2-Methyl-4-amino-5-hydroxymethylpyrimidine diphosphate + 4-Methyl-5-[2-(phosphonooxy)ethyl]-1,3-thiazole-2-carboxylate + 2 H+ <=> CO2 + Diphosphate + Thiamin monophosphate  (cytosol)
   Genes: 1182693.3.4212_5.peg

9. thiaminase, EC 3.5.99.2
   H2O + Thiamin => 4-Amino-5-hydroxymethyl-2-methylpyrimidine + 4-Methyl-5-(2-hydroxyethyl)-thiazole + H+  (cytosol)
   Genes: WP_000766886.1 or WP_001518910.1 or A1W9_RS20610 or WP_001560856.1

10. hydroxyethylthiazole kinase, EC 2.7.1.50
   4-Methyl-5-(2-hydroxyethyl)-thiazole + ATP => 4-Methyl-5-(2-phosphoethyl)-thiazole + ADP + H+  (cytosol)
   Genes: A1W9_RS13210 or WP_001195616.1

11. 4-amino-2-methyl-5-phosphomethylpyrimidine synthetase
   5-amino-1-(5-phospho-D-ribosyl)imidazole + H2O + NAD+ => 4-Amino-2-methyl-5-phosphomethylpyrimidine + 2 Formate + 3 H+ + NADH  (cytosol)

12. 4-amino-2-methyl-5-phosphomethylpyrimidine synthetase
   5-amino-1-(5-phospho-D-ribosyl)imidazole + S-Adenosyl-L-methionine => 4-Amino-2-methyl-5-phosphomethylpyrimidine + carbon monoxide + 5-Deoxyadenosine + Formate + 2 H+ + L-methionine  (cytosol)
   Genes: 1182693.3.4213_16.peg

13. tRNA uracil 4-sulfurtransferase
   Adenylyl-[ThiS protein] + S-sulfanylcysteine-[IscS protein] + NADPH <=> AMP + HS-[IscS protein] + NADP+ + Thiocarboxy-[ThiS protein]  (cytosol)
   Genes: 1182693.3.258_15.peg

14. Thiazole synthase
   1-deoxy-D-xylulose 5-phosphate + Iminoglycine + Thiocarboxy-[ThiS protein] <=> 2-[(2R,5Z)-2-Carboxy-4-methylthiazol-5(2H)-ylidene]ethyl phosphate + 2 H2O + H+ + [ThiS protein]  (cytosol)
   Genes: 1182693.3.4209.peg

15. thiazole phosphate synthesis
   ATP + L-cysteine + 1-deoxy-D-xylulose 5-phosphate + L-tyrosine => 4-Hydroxy-benzyl alcohol + 4-Methyl-5-(2-phosphoethyl)-thiazole + L-alanine + AMP + CO2 + H2O + H+ + Diphosphate  (cytosol)
   Genes: unknown gene and WP_000144575.1 and (WP_001166248.1 or A1W9_RS03325) and unknown gene and A1W9_RS03320 and A1W9_RS03330

Genes: A1W9_RS03310, 1182693.3.4213_16.peg, 1182693.3.4209.peg, A1W9_RS13210, WP_001195616.1, A1W9_RS13215, 1182693.3.2124_18.peg, 1182693.3.258_15.peg, WP_001350296.1, WP_000144575.1, WP_001166248.1, A1W9_RS03325, A1W9_RS03320, A1W9_RS03330, WP_001116598.1, A1W9_RS18145, WP_000766886.1, WP_001518910.1, A1W9_RS20610, WP_001560856.1, A1W9_RS21985, WP_000742109.1, A1W9_RS03315, 1182693.3.4212_5.peg